AGORA2 Staphylococcus aureus subsp aureus 65 1322: Vitamin B12 metabolism
Organism: Staphylococcus aureus subsp aureus 65 1322
11 reactions and 3 genes.

- ATP + Cobinamide + H+ ⇌ Adenosyl cobinamide + triphosphate(5-) in the cytosol. Cobinamide adenyltransferase (EC 2.5.1.17), no gene assigned.
- Adenosyl cobinamide + ATP → Adenosyl cobinamide phosphate + ADP + H+ in the cytosol. Adenosyl cobinamide kinase (EC 2.7.1.156), no gene assigned.
- Adenosyl cobinamide phosphate + GTP + H+ → Adenosine-GDP-cobinamide + Diphosphate in the cytosol. Adenosyl cobinamide phosphate guanyltransferase (EC 2.7.1.156), no gene assigned.
- Adenosine-GDP-cobinamide + N1-(alpha-D-ribosyl)-5,6-dimethylbenzimidazole → Adenosylcobalamin + GMP + H+ in the cytosol. Adenosylcobalamin 5-phosphate synthase (EC 3.1.3.73), no gene assigned.
- ATP + Cob(I)alamin + H+ ⇌ Adenosylcobalamin + triphosphate(5-) in the cytosol. cob(I)alamin adenosyltransferase (EC 2.5.1.17), no gene assigned.
- 2 S-Adenosyl-L-methionine + Coproporphyrinogen III → 2 CO2 + 2 5-Deoxyadenosine + 2 L-methionine + Protoporphyrinogen IX in the cytosol. Oxygen Independent coproporphyrinogen-III oxidase (EC 1.3.99.22), no gene assigned.
- N1-(5-Phospho-alpha-D-ribosyl)-5,6-dimethylbenzimidazole + H2O → phosphate + N1-(alpha-D-ribosyl)-5,6-dimethylbenzimidazole in the cytosol. alpha-ribazole 5-phosphate phosphatase (EC 3.1.3.-), no gene assigned.
- S-Adenosyl-L-methionine + Uroporphyrinogen III ⇌ S-Adenosyl-L-homocysteine + H+ + Precorrin 1 in the cytosol. S adenosyl L methionine uroporphyrinogen III C methyltransferase, encoded by SABG_RS07630.
- S-Adenosyl-L-methionine + Precorrin 1 ⇌ S-Adenosyl-L-homocysteine + dihydrosirohydrochlorin in the cytosol. S adenosyl L methionine precorrin 1 C methyltransferase, encoded by SABG_RS07630.
- dihydrosirohydrochlorin + NAD+ → H+ + NADH + sirohydrochlorin in the cytosol. sirohydrochlorin dehydrogenase (NAD) (EC 1.3.1.76, 2.1.1.107), encoded by 585145.3.676_2.peg or 585145.3.895_1.peg.
- Fe2+ + sirohydrochlorin → 3 H+ + Siroheme in the cytosol. sirohydrochlorin ferrochelatase (EC 2.1.1.107, 1.3.1.76, 4.99.1.4), no gene assigned.

Genes: SABG_RS07630, 585145.3.676_2.peg, 585145.3.895_1.peg